AGORA2 Blautia sp YL58: Folate metabolism
Organism: Blautia sp YL58
20 reactions and 18 genes.

- 7,8-dihydroneopterin 3-triphosphate(4-) + 3 H2O -> Dihydroneopterin + 2 H+ + 3 phosphate in the cytosol. alkaline phosphatase (Dihydroneopterin) (EC 3.1.3.1), encoded by A4V09_RS17135 or A4V09_RS14970.
- meso-2,6-Diaminoheptanedioate + H2O + NADP+ <-> H+ + L-2-Amino-6-oxopimelate + NADPH + Ammonium in the cytosol. Meso-diaminopimelate D-dehydrogenase (EC 1.4.1.16), encoded by A4V09_RS13280.
- 2-Amino-4-hydroxy-6-hydroxymethyl-7,8-dihydropteridine + 4-Aminobenzoate -> Dihydropteroate + H2O in the cytosol. dihydropteroate synthase (EC 2.5.1.15), encoded by A4V09_RS14965.
- ATP + Dihydropteroate + L-glutamate -> ADP + 7,8-Dihydrofolate + H+ + phosphate in the cytosol. dihydrofolate synthase (EC 6.3.2.12), encoded by (A4V09_RS14980 or A4V09_RS16120) and (A4V09_RS14980 or A4V09_RS16120).
- 7,8-Dihydrofolate + NADP+ <-> Folate + NADPH in the cytosol. dihydrofolate reductase (EC 1.5.1.3), encoded by A4V09_RS08800 or A4V09_RS00180 or A4V09_RS15010.
- 7,8-Dihydrofolate + H+ + NADPH <-> NADP+ + 5,6,7,8-Tetrahydrofolate in the cytosol. Dihydrofolate Reductase (EC 1.5.1.3), encoded by A4V09_RS15010 or A4V09_RS08800 or A4V09_RS00180.
- ATP + L-glutamate + 5,6,7,8-Tetrahydrofolate -> ADP + H+ + phosphate + Tetrahydrofolyl-[Glu](2) in the cytosol. TetrahydrofolateL-glutamate gamma-ligase (ADP-forming) (EC 6.3.2.17), encoded by (A4V09_RS16120 or A4V09_RS14980) and (A4V09_RS16120 or A4V09_RS14980).
- ATP + Formate + 5,6,7,8-Tetrahydrofolate -> 10-Formyltetrahydrofolate + ADP + phosphate in the cytosol. Formate-Tetrahydrofolate Ligase (EC 6.3.2.17), encoded by A4V09_RS23420.
- 10-Formyltetrahydrofolate + ATP + 4 L-glutamate -> 10-formyltetrahydrofolate-[Glu](5) + ADP + 3 H2O + H+ + phosphate in the cytosol. Folylpolyglutamate Synthetase (10Fthf) (EC 6.3.2.17), encoded by (A4V09_RS14980 or A4V09_RS16120) and (A4V09_RS16120 or A4V09_RS14980).
- H2O + 5,10-Methenyltetrahydrofolate <-> 10-Formyltetrahydrofolate + H+ in the cytosol. Methenyltetrahydrofolate Cyclohydrolase (EC 3.5.4.9), encoded by A4V09_RS23420 or (A4V09_RS05590 and A4V09_RS05590).
- 5-Formiminotetrahydrofolate + L-glutamate <-> N-Formimidoyl-L-glutamate + H+ + 5,6,7,8-Tetrahydrofolate in the cytosol. Glutamate formiminotransferase (EC 2.1.2.5) @ Glutamate formyltransferase, encoded by A4V09_RS10495.
- 5-Formiminotetrahydrofolate + 2 H+ <-> 5,10-Methenyltetrahydrofolate + Ammonium in the cytosol. Formiminotetrahydrofolate Cyclodeaminase (Ec 4.3.1.4) (EC 3.2.1.18), encoded by A4V09_RS10490 or A4V09_RS05585.
- 5,10-Methylenetetrahydrofolate + NADP+ <-> 5,10-Methenyltetrahydrofolate + NADPH in the cytosol. Methylenetetrahydrofolate Dehydrogenase (NADP) (EC 1.5.1.5), encoded by A4V09_RS05590 and A4V09_RS05590.
- 2-Amino-4-hydroxy-6-hydroxymethyl-7,8-dihydropteridine + ATP -> 2-Amino-4-hydroxy-6-hydroxymethyl-7,8-dihydropteridine diphosphate + AMP + H+ in the cytosol. 2-amino-4-hydroxy-6-hydroxymethyldihydropteridine diphosphokinase (EC 2.7.6.3), encoded by A4V09_RS14960.
- 2-Amino-4-hydroxy-6-hydroxymethyl-7,8-dihydropteridine diphosphate + 4-Aminobenzoate -> Dihydropteroate + Diphosphate in the cytosol. dihydropteroate synthase (EC 2.5.1.15), encoded by A4V09_RS14965.
- 5-Methyltetrahydrofolate + NADP+ <-> 2 H+ + 5,10-Methylenetetrahydrofolate + NADPH in the cytosol. methylenetetrahydrofolate reductase NADPH2 (EC 1.5.1.20), encoded by A4V09_RS06515 or A4V09_RS05530.
- GTP + H2O -> Formamidopyrimidine nucleoside triphosphate in the cytosol. GTP 7, 8-8, 9-Dihydrolase (EC 3.5.4.16), encoded by A4V09_RS14975.
- Formamidopyrimidine nucleoside triphosphate + H2O -> 2,5-Diaminopyrimidine nucleoside triphosphate + Formate + H+ in the cytosol. Formamidopyrimidine Nucleoside Triphosphate 7, 8-8, 9-Dihydrolase (EC 3.5.4.16), encoded by A4V09_RS14975.
- 2,5-Diaminopyrimidine nucleoside triphosphate -> 2,5-Diamino-6-(5-triphosphoryl-3,4-trihydroxy-2-oxopentyl)- amino-4-oxopyrimidine in the cytosol. GTP 7, 8-8, 9-Dihydrolase (EC 3.5.4.16), encoded by A4V09_RS14975.
- 7,8-dihydroneopterin 3-triphosphate(4-) + H2O -> 2,5-Diamino-6-(5-triphosphoryl-3,4-trihydroxy-2-oxopentyl)- amino-4-oxopyrimidine in the cytosol. 2-Amino-4-Hydroxy-6- (Erythro-1, 2, 3-Trihydroxypropyl) Dihydropteridine Triphosphate 7, 8-8, 9-Dihydrolase (EC 3.5.4.16), encoded by A4V09_RS14975.

Genes: A4V09_RS17135, A4V09_RS14970, A4V09_RS13280, A4V09_RS08800, A4V09_RS00180, A4V09_RS15010, A4V09_RS14980, A4V09_RS16120, A4V09_RS14965, A4V09_RS10490, A4V09_RS05585, A4V09_RS23420, A4V09_RS10495, A4V09_RS14960, A4V09_RS06515, A4V09_RS05530, A4V09_RS05590, A4V09_RS14975